PHAs Metabolism in an organism or community that the file does not name
Subsystem of SRR9275185.asm1 (Gibbons-Lab/2021_microbiome_course_data), a genome-scale metabolic model of an organism or community that the file does not name. It holds 73 reactions and 1 gene.
The model file names no subsystems; reactions are grouped by the subsystem or pathway that their identifiers have in BiGG, VMH, KEGG or MetaCyc, so a group may be only a fragment of its pathway.

1. 3R  3 Hydroxyacyl CoANADP oxidoreductase
   3 oxo 4Z decenoyl CoA + H+ + Nicotinamide adenine dinucleotide phosphate - reduced ⇌ 3 Hydroxy 4Z decenoyl CoA + Nicotinamide adenine dinucleotide phosphate  (cytosol)

2. 3 hydroxyacyl Coa dehydratase   R  3 hydroxy  4Z  decenyl CoA
   3 Hydroxy 4Z decenoyl CoA ⇌ 2 trans 4 cis decadienoyl CoA + H2O  (cytosol)

3. R hydroxy phenyl acyl CoA thioesterase  C101
   3 Hydroxy 4Z decenoyl CoA + H2O → 3 Hydroxy 4Z decenic acid + Coenzyme A + H+  (cytosol)
   Genes: k141_28_164

4. R 3 Hydroxyacid Acyl CoA Synthetase  C101
   3 Hydroxy 4Z decenic acid + ATP + Coenzyme A → 3 Hydroxy 4Z decenoyl CoA + AMP + Diphosphate  (cytosol)

5. R  Hydroxyacyl CoANADP oxidoreductase
   3 oxo 5Z tetradecenyl CoA + H+ + Nicotinamide adenine dinucleotide phosphate - reduced ⇌ 3 hydroxy 5Z tetradecenyl CoA + Nicotinamide adenine dinucleotide phosphate  (cytosol)

6. 3 hydroxyacyl Coa dehydratase   3R  3 hydroxy  5Z  tetradecenyl CoA
   3 hydroxy 5Z tetradecenyl CoA ⇌ H2O + Trans cis tetradeca 2 5 dienoyl CoA  (cytosol)

7. R hydroxy acyl CoA thioesterase  C141
   3 hydroxy 5Z tetradecenyl CoA + H2O → 3 hydroxy 5Z tetradecenic acid + Coenzyme A + H+  (cytosol)
   Genes: k141_28_164

8. R 3 Hydroxyacid Acyl CoA Synthetase  C141
   3 hydroxy 5Z tetradecenic acid + ATP + Coenzyme A → 3 hydroxy 5Z tetradecenyl CoA + AMP + Diphosphate  (cytosol)

9. 3R  3 Hydroxyacyl CoANADP oxidoreductase
   3 oxoheptanoyl CoA + H+ + Nicotinamide adenine dinucleotide phosphate - reduced ⇌ 3 Hydroxyheptanoyl CoA + Nicotinamide adenine dinucleotide phosphate  (cytosol)

10. 3 hydroxyacyl Coa dehydratase   3R  3 hydroxyheptanoyl CoA
   3 Hydroxyheptanoyl CoA ⇌ H2O + Hep 2 enoyl CoA  (cytosol)

11. R hydroxy acyl CoA thioesterase  C70
   3 Hydroxyheptanoyl CoA + H2O → 3 hydroxyheptanoic acid + Coenzyme A + H+  (cytosol)
   Genes: k141_28_164

12. R 3 Hydroxyacid Acyl CoA Synthetase  C70
   3 hydroxyheptanoic acid + ATP + Coenzyme A → 3 Hydroxyheptanoyl CoA + AMP + Diphosphate  (cytosol)

13. 3R  3 Hydroxyacyl CoANADP oxidoreductase
   3 Oxononanoyl CoA + H+ + Nicotinamide adenine dinucleotide phosphate - reduced ⇌ 3 Hydroxynonanoyl CoA + Nicotinamide adenine dinucleotide phosphate  (cytosol)

14. 3 hydroxyacyl Coa dehydratase   3R  3 hydroxynonanoyl CoA
   3 Hydroxynonanoyl CoA ⇌ H2O + Nona 2 enoyl CoA  (cytosol)

15. R hydroxy acyl CoA thioesterase  C90
   3 Hydroxynonanoyl CoA + H2O → 3 hydroxynonanoic acid + Coenzyme A + H+  (cytosol)
   Genes: k141_28_164

16. R 3 Hydroxyacid Acyl CoA Synthetase  C90
   3 hydroxynonanoic acid + ATP + Coenzyme A → 3 Hydroxynonanoyl CoA + AMP + Diphosphate  (cytosol)

17. R  Hydroxyacyl CoANADP oxidoreductase
   3 Oxophenyldecanoyl CoA + H+ + Nicotinamide adenine dinucleotide phosphate - reduced ⇌ 3 Hydroxyphenyldecanoyl CoA + Nicotinamide adenine dinucleotide phosphate  (cytosol)

18. 3 hydroxyacyl Coa dehydratase   3R  3 hydroxyphenyldecanoyl CoA
   3 Hydroxyphenyldecanoyl CoA ⇌ H2O + Phenyl deca 2 enoyl CoA  (cytosol)

19. R hydroxy phenyl acyl CoA thioesterase  Phenyl C100
   3 Hydroxyphenyldecanoyl CoA + H2O → 3 Hydroxy 10 phenyldecanoic acid + Coenzyme A + H+  (cytosol)
   Genes: k141_28_164

20. R 3 Hydroxyacid Acyl CoA Synthetase  Phenyl C100
   3 Hydroxy 10 phenyldecanoic acid + ATP + Coenzyme A → 3 Hydroxyphenyldecanoyl CoA + AMP + Diphosphate  (cytosol)

21. R  Hydroxyacyl CoANADP oxidoreductase
   3 Oxophenylbutanoyl CoA + H+ + Nicotinamide adenine dinucleotide phosphate - reduced ⇌ 3 Hydroxyphenylbutanoyl CoA + Nicotinamide adenine dinucleotide phosphate  (cytosol)

22. 3 hydroxyacyl Coa dehydratase   3R  3 hydroxyphenylbutanoyl CoA
   3 Hydroxyphenylbutanoyl CoA ⇌ H2O + 4 Phenyl but 2 enoyl CoA  (cytosol)

23. R hydroxy phenyl acyl CoA thioesterase  Phenyl C40
   3 Hydroxyphenylbutanoyl CoA + H2O → 3 Hydroxyphenylbutanoic acid + Coenzyme A + H+  (cytosol)
   Genes: k141_28_164

24. R 3 Hydroxyacid Acyl CoA Synthetase  Phenyl C40
   3 Hydroxyphenylbutanoic acid + ATP + Coenzyme A → 3 Hydroxyphenylbutanoyl CoA + AMP + Diphosphate  (cytosol)

25. R  Hydroxyacyl CoANADP oxidoreductase
   3 Oxophenylpentanoyl CoA + H+ + Nicotinamide adenine dinucleotide phosphate - reduced ⇌ 3 Hydroxyphenylpentanoyl CoA + Nicotinamide adenine dinucleotide phosphate  (cytosol)

26. 3 hydroxyacyl Coa dehydratase   3R  3 hydroxyphenylpentanoyl CoA
   3 Hydroxyphenylpentanoyl CoA ⇌ H2O + Phenyl pent 2 enoyl CoA  (cytosol)

27. R hydroxy phenyl acyl CoA thioesterase  Phenyl C50
   3 Hydroxyphenylpentanoyl CoA + H2O → 3 Hydroxy 5 phenylpentanoic acic + Coenzyme A + H+  (cytosol)
   Genes: k141_28_164

28. R 3 Hydroxyacid Acyl CoA Synthetase  Phenyl C50
   3 Hydroxy 5 phenylpentanoic acic + ATP + Coenzyme A → 3 Hydroxyphenylpentanoyl CoA + AMP + Diphosphate  (cytosol)

29. R  Hydroxyacyl CoANADP oxidoreductase
   3 Oxophenylhexanoyl CoA + H+ + Nicotinamide adenine dinucleotide phosphate - reduced ⇌ 3 Hydroxyphenylhexanoyl CoA + Nicotinamide adenine dinucleotide phosphate  (cytosol)

30. 3 hydroxyacyl Coa dehydratase   3R  3 hydroxyphenylhexanoyl CoA
   3 Hydroxyphenylhexanoyl CoA ⇌ H2O + Phenyl hexa 2 enoyl CoA  (cytosol)

31. R hydroxy phenyl acyl CoA thioesterase  Phenyl C60
   3 Hydroxyphenylhexanoyl CoA + H2O → 3 Hydroxy 6 phenylhexanoic acid + Coenzyme A + H+  (cytosol)
   Genes: k141_28_164

32. R 3 Hydroxyacid Acyl CoA Synthetase  Phenyl C60
   3 Hydroxy 6 phenylhexanoic acid + ATP + Coenzyme A → 3 Hydroxyphenylhexanoyl CoA + AMP + Diphosphate  (cytosol)

33. R  Hydroxyacyl CoANADP oxidoreductase
   3 Oxophenylheptanoyl CoA + H+ + Nicotinamide adenine dinucleotide phosphate - reduced ⇌ 3 Hydroxyphenylheptanoyl CoA + Nicotinamide adenine dinucleotide phosphate  (cytosol)

34. 3 hydroxyacyl Coa dehydratase   3R  3 hydroxyphenylheptanoyl CoA
   3 Hydroxyphenylheptanoyl CoA ⇌ H2O + Phenyl hepta 2 enoyl CoA  (cytosol)

35. R hydroxy phenyl acyl CoA thioesterase  Phenyl C70
   3 Hydroxyphenylheptanoyl CoA + H2O → 3 Hydroxy 7 phenylheptanoic acid + Coenzyme A + H+  (cytosol)
   Genes: k141_28_164

36. R 3 Hydroxyacid Acyl CoA Synthetase  Phenyl C70
   3 Hydroxy 7 phenylheptanoic acid + ATP + Coenzyme A → 3 Hydroxyphenylheptanoyl CoA + AMP + Diphosphate  (cytosol)

37. R  Hydroxyacyl CoANADP oxidoreductase
   3 Oxophenyloctanoyl CoA + H+ + Nicotinamide adenine dinucleotide phosphate - reduced ⇌ 3 Hydroxyphenyloctanoyl CoA + Nicotinamide adenine dinucleotide phosphate  (cytosol)

38. 3 hydroxyacyl Coa dehydratase   3R  3 hydroxyphenyloctanoyl CoA
   3 Hydroxyphenyloctanoyl CoA ⇌ H2O + Phenyl octa 2 enoyl CoA  (cytosol)

39. R hydroxy phenyl acyl CoA thioesterase  Phenyl C80
   3 Hydroxyphenyloctanoyl CoA + H2O → 3 Hydroxy 8 phenyloctanoic acid + Coenzyme A + H+  (cytosol)
   Genes: k141_28_164

40. R 3 Hydroxyacid Acyl CoA Synthetase  Phenyl C80
   3 Hydroxy 8 phenyloctanoic acid + ATP + Coenzyme A → 3 Hydroxyphenyloctanoyl CoA + AMP + Diphosphate  (cytosol)

41. R  Hydroxyacyl CoANADP oxidoreductase
   3 Oxophenylnonanoyl CoA + H+ + Nicotinamide adenine dinucleotide phosphate - reduced ⇌ 3 Hydroxyphenylnonanoyl CoA + Nicotinamide adenine dinucleotide phosphate  (cytosol)

42. 3 hydroxyacyl Coa dehydratase   3R  3 hydroxyphenylnonanoyl CoA
   3 Hydroxyphenylnonanoyl CoA ⇌ H2O + Phenyl nona 2 enoyl CoA  (cytosol)

43. R hydroxy phenyl acyl CoA thioesterase  Phenyl C90
   3 Hydroxyphenylnonanoyl CoA + H2O → 3 Hydroxy 9 phenylnonanoic acid + Coenzyme A + H+  (cytosol)
   Genes: k141_28_164

44. R 3 Hydroxyacid Acyl CoA Synthetase  Phenyl C90
   3 Hydroxy 9 phenylnonanoic acid + ATP + Coenzyme A → 3 Hydroxyphenylnonanoyl CoA + AMP + Diphosphate  (cytosol)

45. R  Hydroxyacyl CoANADP oxidoreductase
   3 Oxo 6 acetylthiohexanoyl CoA + H+ + Nicotinamide adenine dinucleotide phosphate - reduced ⇌ 3 Hydroxy 6 acetylthiohexanoyl CoA + Nicotinamide adenine dinucleotide phosphate  (cytosol)

46. 3 hydroxyacyl Coa dehydratase   3R  3 hydroxy 6 acetylthiohexanoyl CoA
   3 Hydroxy 6 acetylthiohexanoyl CoA ⇌ 6 acetylthiohex 2 enoyl CoA + H2O  (cytosol)

47. R hydroxy acetylthio acyl CoA thioesterase  Acetylthio C60
   3 Hydroxy 6 acetylthiohexanoyl CoA + H2O → 3 Hydroxy 6acetylthiohexanoic acid + Coenzyme A + H+  (cytosol)
   Genes: k141_28_164

48. R 3 Hydroxyacid Acyl CoA Synthetase  Acetylthio C60
   3 Hydroxy 6acetylthiohexanoic acid + ATP + Coenzyme A → 3 Hydroxy 6 acetylthiohexanoyl CoA + AMP + Diphosphate  (cytosol)

49. R 3 Hydroxyacid Acyl CoA Synthetase  C100
   3 hydroxydecanoic acid + ATP + Coenzyme A → (R)-Hydroxydecanoyl-CoA + AMP + Diphosphate  (cytosol)

50. R hydroxy acyl CoA thioesterase  C100
   (R)-Hydroxydecanoyl-CoA + H2O → 3 hydroxydecanoic acid + Coenzyme A + H+  (cytosol)
   Genes: k141_28_164

51. R 3 Hydroxyacid Acyl CoA Synthetase  C120
   3 Hydroxydodecanoic acid + ATP + Coenzyme A → (R)-3-Hydroxydodecanoyl-CoA + AMP + Diphosphate  (cytosol)

52. R hydroxy acyl CoA thioesterase  C120
   (R)-3-Hydroxydodecanoyl-CoA + H2O → 3 Hydroxydodecanoic acid + Coenzyme A + H+  (cytosol)
   Genes: k141_28_164

53. R 3 Hydroxyacid Acyl CoA Synthetase  C121
   3 Hydroxydodecanoic 5 en acid + ATP + Coenzyme A → (R)-Hydroxydodecanoyl-5-en-CoA + AMP + Diphosphate  (cytosol)

54. R hydroxy acyl CoA thioesterase  C121
   (R)-Hydroxydodecanoyl-5-en-CoA + H2O → 3 Hydroxydodecanoic 5 en acid + Coenzyme A + H+  (cytosol)
   Genes: k141_28_164

55. R 3 Hydroxyacid Acyl CoA Synthetase  C121d6
   3 Hydroxydodecanoic 6 en acid + ATP + Coenzyme A → 3 hydroxy 6Z dodedecenyl CoA + AMP + Diphosphate  (cytosol)

56. R hydroxy acyl CoA thioesterase  C121d6
   3 hydroxy 6Z dodedecenyl CoA + H2O → 3 Hydroxydodecanoic 6 en acid + Coenzyme A + H+  (cytosol)
   Genes: k141_28_164

57. R 3 Hydroxyacid Acyl CoA Synthetase  C140
   3 Hydroxytetradecanoic acid + ATP + Coenzyme A → (R)-3-hydroxytetradecanoyl-coa + AMP + Diphosphate  (cytosol)

58. R hydroxy acyl CoA thioesterase  C140
   (R)-3-hydroxytetradecanoyl-coa + H2O → 3 Hydroxytetradecanoic acid + Coenzyme A + H+  (cytosol)
   Genes: k141_28_164

59. R 3 Hydroxyacid Acyl CoA Synthetase  C141
   3 hydroxy cis myristol 7 en + ATP + Coenzyme A → (R)-3-hydroxy-cis-myristol-7-eoyl-CoA + AMP + Diphosphate  (cytosol)

60. R hydroxy acyl CoA thioesterase  C141
   (R)-3-hydroxy-cis-myristol-7-eoyl-CoA + H2O → 3 hydroxy cis myristol 7 en + Coenzyme A + H+  (cytosol)
   Genes: k141_28_164

61. R 3 Hydroxyacid Acyl CoA Synthetase  C142
   3 hydroxy 5Z 8Z tetradecedienic acid + ATP + Coenzyme A → 3 hydroxy 5Z 8Z tetradecedienyl CoA + AMP + Diphosphate  (cytosol)

62. 3 hydroxyacyl Coa dehydratase   3R  3 hydroxy 5Z 8Z  tetradecedienyl CoA
   3 hydroxy 5Z 8Z tetradecedienyl CoA ⇌ H2O + Trans cis cis tetradec 2 5 8 trienoyl CoA  (cytosol)

63. R hydroxy acyl CoA thioesterase  C142
   3 hydroxy 5Z 8Z tetradecedienyl CoA + H2O → 3 hydroxy 5Z 8Z tetradecedienic acid + Coenzyme A + H+  (cytosol)
   Genes: k141_28_164

64. R 3 Hydroxyacid Acyl CoA Synthetase  C160
   3 Hydroxyhexadecanoic acid + ATP + Coenzyme A → 3 Hydroxyhexadecanoyl CoA + AMP + Diphosphate  (cytosol)

65. R hydroxy acyl CoA thioesterase  C160
   3 Hydroxyhexadecanoyl CoA + H2O → 3 Hydroxyhexadecanoic acid + Coenzyme A + H+  (cytosol)
   Genes: k141_28_164

66. R 3 Hydroxyacid Acyl CoA Synthetase  C50
   3 Hydroxypentanoic acid + ATP + Coenzyme A → 3 Hydroxpypentoyl CoA + AMP + Diphosphate  (cytosol)

67. R hydroxy acyl CoA thioesterase  C50
   3 Hydroxpypentoyl CoA + H2O → 3 Hydroxypentanoic acid + Coenzyme A + H+  (cytosol)
   Genes: k141_28_164

68. R 3 Hydroxyacid Acyl CoA Synthetase  C60
   3 hydroxyhexanoic acid + ATP + Coenzyme A → (R)-Hydroxyhexanoyl-CoA + AMP + Diphosphate  (cytosol)

69. R hydroxy acyl CoA thioesterase  C60
   (R)-Hydroxyhexanoyl-CoA + H2O → 3 hydroxyhexanoic acid + Coenzyme A + H+  (cytosol)
   Genes: k141_28_164

70. R 3 Hydroxyacid Acyl CoA Synthetase  C80
   3 hydroxyoctanoic acid + ATP + Coenzyme A → (R)-Hydroxyoctanoyl-CoA + AMP + Diphosphate  (cytosol)

71. R hydroxy acyl CoA thioesterase  C80
   (R)-Hydroxyoctanoyl-CoA + H2O → 3 hydroxyoctanoic acid + Coenzyme A + H+  (cytosol)
   Genes: k141_28_164

72. R 3 Hydroxyacid Acyl CoA Synthetase  Acetylthio C40
   3 Hydroxy 4 acetylthiobutanoic acid + ATP + Coenzyme A → 3 Hydroxy 4 acetylthiobutanyl CoA + AMP + Diphosphate  (cytosol)

73. R hydroxy acetylthio acyl CoA thioesterase  Acetylthio C40
   3 Hydroxy 4 acetylthiobutanyl CoA + H2O → 3 Hydroxy 4 acetylthiobutanoic acid + Coenzyme A + H+  (cytosol)
   Genes: k141_28_164